One subsystem of Lactobacillus florum 8D (Tjmoutinho/Lactobacillus), a genome-scale metabolic model of Fructilactobacillus florum: 13 reactions and 2 genes.
The model file names no subsystems; reactions are grouped by the subsystem or pathway that their identifiers have in BiGG, VMH, KEGG or MetaCyc, so a group may be only a fragment of its pathway.

reaction | equation | compartment | EC | gene rule | PMID
(S)-3-Hydroxyhexadecanoyl-CoA:NAD+ oxidoreductase | NAD + (S)-3-Hydroxyhexadecanoyl-CoA ⇌ NADH + H+ + 3-Oxopalmitoyl-CoA | cytosol | 1.1.1.211, 1.1.1.35 | 1221538_._3_._peg_._852 or 1221538_._3_._peg_._852 | -
myristoyl-CoA:acetylCoA C-myristoyltransferase | Acetyl-CoA + Myristoyl-CoA ⇌ CoA + 3-Oxopalmitoyl-CoA | cytosol | 2.3.1.155, 2.3.1.16 | 1221538_._3_._peg_._659 | -
Hexanoyl-CoA:acetyl-CoA C-acyltransferase | Acetyl-CoA + Hexanoyl-CoA ⇌ CoA + 3-Oxooctanoyl-CoA | cytosol | 2.3.1.16 | 1221538_._3_._peg_._659 | -
(S)-Hydroxyoctanoyl-CoA:NAD+ oxidoreductase | NAD + (S)-Hydroxyoctanoyl-CoA ⇌ NADH + H+ + 3-Oxooctanoyl-CoA | cytosol | 1.1.1.211, 1.1.1.35 | 1221538_._3_._peg_._852 or 1221538_._3_._peg_._852 | -
(S)-3-Hydroxytetradecanoyl-CoA:NAD+ oxidoreductase | NAD + (S)-3-Hydroxytetradecanoyl-CoA ⇌ NADH + H+ + 3-Oxotetradecanoyl-CoA | cytosol | 1.1.1.211, 1.1.1.35 | 1221538_._3_._peg_._852 or 1221538_._3_._peg_._852 | -
Lauroyl-CoA:acetyl-CoA C-acyltransferase | Acetyl-CoA + Lauroyl-CoA ⇌ CoA + 3-Oxotetradecanoyl-CoA | cytosol | 2.3.1.16 | 1221538_._3_._peg_._659 | -
(S)-Hydroxydecanoyl-CoA:NAD+ oxidoreductase | NAD + (S)-Hydroxydecanoyl-CoA ⇌ NADH + H+ + 3-Oxodecanoyl-CoA | cytosol | 1.1.1.211, 1.1.1.35 | 1221538_._3_._peg_._852 or 1221538_._3_._peg_._852 | -
Octanoyl-CoA:acetyl-CoA C-acyltransferase | Acetyl-CoA + Octanoyl-CoA ⇌ CoA + 3-Oxodecanoyl-CoA | cytosol | 2.3.1.16 | 1221538_._3_._peg_._659 | -
Decanoyl-CoA:acetyl-CoA C-acyltransferase | Acetyl-CoA + Decanoyl-CoA ⇌ CoA + 3-Oxododecanoyl-CoA | cytosol | 2.3.1.16 | 1221538_._3_._peg_._659 | -
(S)-3-Hydroxydodecanoyl-CoA:NAD+ oxidoreductase | NAD + (S)-3-Hydroxydodecanoyl-CoA ⇌ NADH + H+ + 3-Oxododecanoyl-CoA | cytosol | 1.1.1.211, 1.1.1.35 | 1221538_._3_._peg_._852 or 1221538_._3_._peg_._852 | -
(3S)-3-Hydroxyacyl-CoA:NAD+ oxidoreductase | NAD + (S)-3-Hydroxyacyl-CoA ⇌ NADH + H+ + 3-Oxoacyl-CoA | cytosol | 1.1.1.-, 1.1.1.211, 1.1.1.35 | 1221538_._3_._peg_._852 | -
(S)-Hydroxyhexanoyl-CoA:NAD+ oxidoreductase | NAD + (S)-Hydroxyhexanoyl-CoA ⇌ NADH + H+ + 3-Oxohexanoyl-CoA | cytosol | 1.1.1.211, 1.1.1.35 | 1221538_._3_._peg_._852 or 1221538_._3_._peg_._852 | -
butanoyl-CoA:acetyl-CoA C-butanoyltransferase | Acetyl-CoA + Butyryl-CoA ⇌ CoA + 3-Oxohexanoyl-CoA | cytosol | 2.3.1.16, 2.3.1.9 | 1221538_._3_._peg_._659 or 1221538_._3_._peg_._659 | -

Genes: 1221538_._3_._peg_._852, 1221538_._3_._peg_._659

Subsystem: Fatty acid elongation